One subsystem of Path2Models BMID000000141865, a genome-scale metabolic model of Hahella chejuensis (strain KCTC 2396): 27 reactions and 29 genes.
The model assigns no subsystems; reactions are grouped by the KEGG pathway of their KEGG reaction, so a group may be only a fragment of its pathway. Arrows are two-way because the pipeline did not curate directions.

reaction | equation | compartment | EC | gene rule | PMID
5,10-Methylenetetrahydrofolate:dUMP C-methyltransferase | (6R)-5,10-methylenetetrahydrofolate + dUMP ⇌ dTMP + dihydrofolate(2-) | intracellular | 2.1.1.45 | HCH_05857 or MetaCyc_GHAL_5648_MONOMER | -
5,6,7,8-tetrahydrofolate:NAD+ oxidoreductase | H(+) + NADH(2-) + dihydrofolate(2-) ⇌ (6S)-5,6,7,8-tetrahydrofolate + NAD(+) | intracellular | 1.5.1.3 | HCH_00526 or HCH_05856 | -
dihydrofolate:NAD+ oxidoreductase | H(+) + NADH(2-) + folate ⇌ dihydrofolate(2-) + NAD(+) | intracellular | 1.5.1.3 | HCH_05856 | -
5,6,7,8-tetrahydrofolate:NADP+ oxidoreductase | H(+) + dihydrofolate(2-) + NADPH ⇌ NADP(+) + (6S)-5,6,7,8-tetrahydrofolate | intracellular | 1.5.1.3 | HCH_00526 or HCH_05856 or MetaCyc_GHAL_5223_MONOMER or MetaCyc_GHAL_5647_MONOMER | -
dihydrofolate:NADP+ oxidoreductase | H(+) + NADPH + folate ⇌ dihydrofolate(2-) + NADP(+) | intracellular | 1.5.1.3 | HCH_05856 | -
5-methyltetrahydrofolate:NADP+ oxidoreductase | H(+) + (6R)-5,10-methylenetetrahydrofolate + NADPH ⇌ 5-methyltetrahydrofolate(2-) + NADP(+) | intracellular | 1.5.1.20, 1.7.99.5 | HCH_01531 | -
5-Methyltetrahydrofolate:L-homocysteine S-methyltransferase | L-methionine zwitterion + (6S)-5,6,7,8-tetrahydrofolate ⇌ homocysteine zwitterion + 5-methyltetrahydrofolate(2-) | intracellular | 2.1.1.13, 2.1.1.14 | HCH_02542 or HCH_01174 or MetaCyc_GHAL_2450_MONOMER | -
5-methyltetrahydrofolate:NAD+ oxidoreductase | H(+) + NADH(2-) + (6R)-5,10-methylenetetrahydrofolate ⇌ 5-methyltetrahydrofolate(2-) + NAD(+) | intracellular | 1.5.1.20 | HCH_01531 or MetaCyc_GHAL_1469_MONOMER | -
5-methyltetrahydrofolate:ferredoxin oxidoreductase | 2 H(+) + 2 reduced ferredoxin + (6R)-5,10-methylenetetrahydrofolate ⇌ 2 oxidized ferredoxin + 5-methyltetrahydrofolate(2-) | intracellular | 1.5.7.1 | HCH_01531 | -
Trimethylsulfonium:tetrahydrofolate N-methyltransferase | H(+) + 5-methyltetrahydrofolate(2-) + dimethyl sulfide ⇌ trimethylsulfonium + (6S)-5,6,7,8-tetrahydrofolate | intracellular | 2.1.1.19 | - | -
10-Formyltetrahydrofolate:5'-phosphoribosylglycinamide formyltransferase | H(+) + N(2)-formyl-N(1)-(5-phospho-D-ribosyl)glycinamide(2-) + (6S)-5,6,7,8-tetrahydrofolate ⇌ 10-formyltetrahydrofolate(2-) + N(1)-(5-phospho-D-ribosyl)glycinamide(1-) | intracellular | 2.1.2.2 | HCH_01905 or HCH_02199 or HCH_06011 or MetaCyc_GHAL_1834_MONOMER | -
10-Formyltetrahydrofolate:5'-phosphoribosyl-5-amino-4-imidazolecarboxamide formyltransferase | 10-formyltetrahydrofolate(2-) + 5-amino-1-(5-phospho-D-ribosyl)imidazole-4-carboxamide(2-) ⇌ 5-formamido-1-(5-phospho-D-ribosyl)imidazole-4-carboxamide(2-) + (6S)-5,6,7,8-tetrahydrofolate | intracellular | 2.1.2.3 | HCH_06011 or HCH_01905 or HCH_02199 or MetaCyc_GHAL_5806_MONOMER | -
5,10-Methylenetetrahydrofolate:glycine hydroxymethyltransferase | (6R)-5,10-methylenetetrahydrofolate + H2O + glycine ⇌ L-serine + (6S)-5,6,7,8-tetrahydrofolate | intracellular | 2.1.2.1 | HCH_03860 or HCH_05959 or HCH_03858 or MetaCyc_GHAL_828_MONOMER or MetaCyc_GHAL_3699_MONOMER or MetaCyc_GHAL_5755_MONOMER | -
S-aminomethyldihydrolipoylprotein:(6S)-tetrahydrofolate aminomethyltransferase (ammonia-forming) | NH4(+) + dihydrolipoylprotein + (6R)-5,10-methylenetetrahydrofolate ⇌ (6S)-5,6,7,8-tetrahydrofolate + S(8)-aminomethyldihydrolipoylprotein | intracellular | 2.1.2.10 | HCH_03858 or HCH_03860 or HCH_05959 | -
10-Formyltetrahydrofolate amidohydrolase | H2O + 10-formyltetrahydrofolate(2-) ⇌ H(+) + formate + (6S)-5,6,7,8-tetrahydrofolate | intracellular | 3.5.1.10 | HCH_04985 or MetaCyc_GHAL_4806_MONOMER | -
Formate:tetrahydrofolate ligase (ADP-forming) | ATP + formate + (6S)-5,6,7,8-tetrahydrofolate ⇌ 10-formyltetrahydrofolate(2-) + ADP + phosphate | intracellular | 3.5.4.9, 6.3.4.3 | HCH_01905 or HCH_02199 or HCH_06011 or MetaCyc_GHAL_2081_MONOMER | -
5,10-Methenyltetrahydrofolate 5-hydrolase (decyclizing) | H2O + (6R)-5,10-methenyltetrahydrofolate ⇌ H(+) + 10-formyltetrahydrofolate(2-) | intracellular | 3.5.4.9, 6.3.4.3 | HCH_02155 or MetaCyc_GHAL_2081_MONOMER | -
10-Formyltetrahydrofolate:L-methionyl-tRNA N-formyltransferase | (6S)-5,6,7,8-tetrahydrofolate + N-formylmethionyl-tRNA(fMet) ⇌ 10-formyltetrahydrofolate(2-) + Met-tRNA(Met) | intracellular | 2.1.2.9 | HCH_00029 | -
R04326 | H2O + N(1)-(5-phospho-D-ribosyl)glycinamide(1-) + (6R)-5,10-methenyltetrahydrofolate ⇌ 2 H(+) + N(2)-formyl-N(1)-(5-phospho-D-ribosyl)glycinamide(2-) + (6S)-5,6,7,8-tetrahydrofolate | intracellular | 2.1.2.2 | HCH_01905 or HCH_02199 | -
5,6,7,8-tetrahydrofolate:NAD+ oxidoreductase | 2 H(+) + 2 NADH(2-) + folate ⇌ (6S)-5,6,7,8-tetrahydrofolate + 2 NAD(+) | intracellular | 1.5.1.3 | HCH_05856 | -
5,10-methylenetetrahydrofolate:NAD+ oxidoreductase | (6R)-5,10-methylenetetrahydrofolate + NAD(+) ⇌ NADH(2-) + (6R)-5,10-methenyltetrahydrofolate | intracellular | 1.5.1.15, 1.5.1.5 | HCH_02155 or MetaCyc_GHAL_2081_MONOMER | -
5,10-methylenetetrahydrofolate:NADP+ oxidoreductase | (6R)-5,10-methylenetetrahydrofolate + NADP(+) ⇌ (6R)-5,10-methenyltetrahydrofolate + NADPH | intracellular | 1.5.1.5 | HCH_02155 or MetaCyc_GHAL_2081_MONOMER | -
5-Formyltetrahydrofolate cyclo-ligase (ADP-forming) | H(+) + ATP + 5-Formyltetrahydrofolate ⇌ H(+) + (6R)-5,10-methenyltetrahydrofolate + ADP + phosphate | intracellular | 6.3.3.2 | HCH_01064 | -
S-Aminomethyldihydrolipoylprotein:(6S)-tetrahydrofolate aminomethyltransferase (ammonia-forming) | H2O + (6R)-5,10-methenyltetrahydrofolate ⇌ H(+) + 5-Formyltetrahydrofolate | intracellular | 2.1.2.10 | HCH_03858 | -
5,6,7,8-tetrahydrofolate:NADP+ oxidoreductase | 2 H(+) + 2 NADPH + folate ⇌ 2 NADP(+) + (6S)-5,6,7,8-tetrahydrofolate | intracellular | 1.5.1.3 | HCH_05856 | -
5-Formiminotetrahydrofolate:L-glutamate N-formiminotransferase | L-glutamate + 5-formimidoyltetrahydrofolate(2-) ⇌ N-formimidoyl-L-glutamate(1-) + (6S)-5,6,7,8-tetrahydrofolate | intracellular | 2.1.2.5, 4.3.1.4 | HCH_04170 | -
5,10-Methylenetetrahydrofolate:D-alanine 2-hydroxymethyltransferase | D-alanine zwitterion + (6R)-5,10-methylenetetrahydrofolate + H2O ⇌ 2-methylserine zwitterion + (6S)-5,6,7,8-tetrahydrofolate | intracellular | 2.1.2.7 | HCH_03858 or HCH_03860 or HCH_05959 | -

Subsystem: One carbon pool by folate